1262914.0 (lanl/friendlyNets): Valine, leucine and isoleucine biosynthesis
Organism: Phascolarctobacterium sp. CAG:207
10 reactions and 11 genes.
The model file names no subsystems; reactions are grouped by the subsystem or pathway that their identifiers have in BiGG, VMH, KEGG or MetaCyc, so a group may be only a fragment of its pathway.

- H2O + Acetyl-CoA + 3-Methyl-2-oxobutanoate => 2-Isopropylmalate + CoA + H+ in the cytosol. acetyl-CoA:3-methyl-2-oxobutanoate C-acetyltransferase (thioester-hydrolysing, carboxymethyl-forming) (EC 2.3.3.13, 4.1.3.12), encoded by CDB47020.1.
- 2-Isopropylmalate <=> H2O + 2-Isopropylmaleate in the cytosol. 2-Isopropylmalate hydro-lyase (EC 4.2.1.33), encoded by CDB45534.1 or CDB45294.1 or CDB45295.1 or CDB45535.1 or ((CDB45295.1 or CDB45535.1) and (CDB45534.1 or CDB45294.1)).
- 3-Isopropylmalate <=> 2-Isopropylmaleate + H2O in the cytosol. 3-Isopropylmalate hydro-lyase (EC 4.2.1.33), encoded by CDB45534.1 or CDB45294.1 or CDB45295.1 or CDB45535.1 or ((CDB45295.1 or CDB45535.1) and (CDB45534.1 or CDB45294.1)).
- 2,3-Dihydroxy-3-methylvalerate + NADP <=> (R)-3-Hydroxy-3-methyl-2-oxopentanoate + NADPH + H+ in the cytosol. (R)-2,3-Dihydroxy-3-methylpentanoate:NADP+ oxidoreductase (isomerizing) (EC 1.1.1.86), encoded by CDB45293.1.
- NAD + 3-Isopropylmalate <=> 2-isopropyl-3-oxosuccinate + NADH + H+ in the cytosol. 3-Isopropylmalate:NAD+ oxidoreductase (EC 1.1.1.85), encoded by CDB45296.1.
- H+ + 2-isopropyl-3-oxosuccinate => 4MOP + CO2 in the cytosol. 2-Oxo-4-methyl-3-carboxypentanoate decarboxylation, no gene assigned.
- 2,3-Dihydroxy-3-methylvalerate => 3MOP + H2O in the cytosol. (R)-2,3-Dihydroxy-3-methylpentanoate hydro-lyase (EC 4.2.1.9), encoded by CDB45577.1.
- NADH + CO2 + 2-Oxobutyrate <=> D-erythro-3-Methylmalate + NAD in the cytosol. (2R,3S)-3-methylmalate:NAD+ oxidoreductase (EC 1.1.1.85), encoded by CDB45296.1.
- NADP + 2,3-Dihydroxy-isovalerate <=> 2-Oxo-3-hydroxyisovalerate + NADPH + H+ in the cytosol. (R)-2,3-Dihydroxy-3-methylbutanoate:NADP+ oxidoreductase (isomerizing) (EC 1.1.1.86), encoded by CDB45293.1.
- Pyruvate + H+ + 2-Oxobutyrate => 2-Aceto-2-hydroxybutanoate + CO2 in the cytosol. pyruvate:2-oxobutanoate acetaldehydetransferase (decarboxylating) (EC 2.2.1.6), encoded by CDB45292.1 or CDB45297.1 or CDB45045.1.